AGORA2 Clostridium botulinum A2 str Kyoto: Cell wall biosynthesis
Organism: Clostridium botulinum A2 str Kyoto
64 reactions and 37 genes.

1. dTDP-4-amino-4,6-dideoxy-D-glucose ammonia-lyase(dTDP-3-oxo-4,6-dideoxy-D-glucose-forming) (ADDGAL)
   dTDP-4-amino-4,6-dideoxy-D-galactose <-> dTDP-3-oxo-4,6-dideoxy-D-glucose + Ammonium  (cytosol)
   Genes: CLM_RS13570 or WP_012703793.1

2. R07384 (CDPEAS)
   CMP + 2 H+ + Plasmenylethanolamine <-> 1-Alkenyl-2-acylglycerol + CDP-ethanolamine(1-)  (cytosol)
   Genes: CLM_RS04780 or CLM_RS08005 or WP_003358738.1 or WP_012705166.1

3. Plasmenylethanolamine ethanolamine phosphohydrolase (PLASMETHAPH)
   H2O + Plasmenylethanolamine <-> 1-Alkenyl-2-acylglycerol + O-phosphonatoethanaminium(1-)  (cytosol)
   Genes: WP_003359294.1

4. CDP-glycerol polyglycerophosphate glycerophosphotransferase (CDPGLYCGPT)
   N-Acetyl-beta-D-mannosaminyl-1,4-N-acetyl-D- glucosaminyldiphosphoundecaprenol + 45 CDPglycerol <-> 45 CMP + 45 H+ + Prenol-45n teichoic acid  (cytosol)

5. D-alanine-polyphosphoribitol ligase (ALAPGPL)
   45 D-alanine + 45 ATP + Prenol-45n teichoic acid -> 45 AMP + 45 H2O + 45 Diphosphate + Prenol-45n teichoic acid-alanine substituted  (cytosol)

6. Teichoic acid D-alanine substituted export (TECAAE)
   Peptidoglycan polymer (n-1 subunits) + Prenol-45n teichoic acid-alanine substituted <-> glycerol teichoic acid (n=45), linked, D-ala substituted + Undecaprenyl phosphate  (cytosol)

7. UDP-N-acetylglucosamine:undecaprenylphosphate N-acetylglucosamine -1-phosphate transferase (ACGAMT), EC 2.7.8.33
   UDP-N-acetyl-alpha-D-glucosamine(2-) + Undecaprenyl phosphate -> UMP + Undecaprenyl diphospho N-acetyl-glucosamine  (cytosol)
   Genes: CLM_RS00870

8. Minor teichoic acid synthesis (n=30) (TECA4S)
   H2O + 30 UDP-N-acetyl-D-galactosamine(2-) + 30 UDPglucose <-> minor teichoic acid (acetylgalactosamine glucose phosphate, n=30) + 30 UDP + 30 UMP  (cytosol)

9. phospho-N-acetylmuramoyl-pentapeptide-transferase (gamma-glutamate) (PAPPT2), EC 2.7.8.13
   UDP-N-acetylmuramoyl-L-alanyl-gamma-D-glutamyl-L-lysyl-D-alanyl-D-alanine + Undecaprenyl phosphate -> Undecaprenyl-diphospho-N-acetylmuramoyl-L-alanyl-gamma-D-glutamyl-L-lysyl-D-alanyl-D-alanine + UMP  (cytosol)
   Genes: WP_003358738.1 or WP_012705166.1 or CLM_RS08005 or CLM_RS04780

10. UDP-N-acetylglucosamine-N-acetylmuramyl-(pentapeptide)pyrophosphoryl-undecaprenol N-acetylglucosamine transferase (UAGPT2), EC 2.4.1.227
   Undecaprenyl-diphospho-N-acetylmuramoyl-L-alanyl-gamma-D-glutamyl-L-lysyl-D-alanyl-D-alanine + UDP-N-acetyl-alpha-D-glucosamine(2-) -> H+ + Undecaprenyl-diphospho-N-acetylmuramoyl-(N-acetylglucosamine)-L-alanyl-gamma-D-glutamyl-L-lysyl-D-alanyl-D-alanine + UDP  (cytosol)
   Genes: CLM_RS14760 or WP_012705502.1

11. phospho-N-acetylmuramoyl-pentapeptide-transferase (meso-2,6-diaminopimelate) (PAPPT3), EC 2.7.8.13
   Undecaprenyl phosphate + UDP-N-acetylmuramoyl-L-alanyl-D-glutamyl-meso-2,6-diaminopimeloyl-D-alanyl-D-alanine -> Undecaprenyl-diphospho-N-acetylmuramoyl-L-alanyl-D-glutamyl-meso-2,6-diaminopimeloyl-D-alanyl-D-alanine + UMP  (cytosol)
   Genes: WP_003358738.1 or WP_012705166.1 or CLM_RS08005 or CLM_RS04780

12. UDP-N-acetylglucosamine-N-acetylmuramyl-(pentapeptide)pyrophosphoryl-undecaprenol N-acetylglucosamine transferase (UAGPT3), EC 2.4.1.227
   UDP-N-acetyl-alpha-D-glucosamine(2-) + Undecaprenyl-diphospho-N-acetylmuramoyl-L-alanyl-D-glutamyl-meso-2,6-diaminopimeloyl-D-alanyl-D-alanine -> H+ + Undecaprenyl-diphospho-N-acetylmuramoyl-(N-acetylglucosamine)-L-ala-D-glu-meso-2,6-diaminopimeloyl-D-ala-D-ala + UDP  (cytosol)
   Genes: WP_012705502.1 or CLM_RS14760

13. Peptidoglycan subunit synthesis (PEPGLY)
   Peptidoglycan polymer (n-1 subunits) + H+ + Undecaprenyl-diphospho-N-acetylmuramoyl-(N-acetylglucosamine)-L-ala-D-glu-meso-2,6-diaminopimeloyl-D-ala-D-ala -> Peptidoglycan polymer (n subunits) + CO2 + Undecaprenyl diphosphate  (cytosol)
   Genes: CLM_RS11220 or CLM_RS16475

14. undecaprenyl-diphosphatase (UDCPDP), EC 3.6.1.27
   H2O + Undecaprenyl diphosphate -> H+ + phosphate + Undecaprenyl phosphate  (cytosol)
   Genes: WP_003357212.1 or WP_012704758.1 or CLM_RS02285 or CLM_RS01810

15. Teichoic acid glucose substituted export (TECAGE)
   Peptidoglycan polymer (n-1 subunits) + Prenol-45n teichoic acid-glucose substituted <-> glycerol teichoic acid (n=45), linked, glucose substituted + Undecaprenyl phosphate  (cytosol)

16. Teichoic acid unsubstituted export (TECAUE)
   Peptidoglycan polymer (n-1 subunits) + Prenol-45n teichoic acid <-> glycerol teichoic acid (n=45), linked, unsubstituted + Undecaprenyl phosphate  (cytosol)

17. Polyglycerol-phosphate alpha-glucosyltransferase (PGPGT)
   Prenol-45n teichoic acid + 45 UDPglucose <-> 45 H+ + Prenol-45n teichoic acid-glucose substituted + 45 UDP  (cytosol)
   Genes: CLM_RS16540

18. Ethanolamine ammonia-lyase (ETHAAL), EC 4.3.1.7
   Ethanolamine -> Acetaldehyde + Ammonium  (cytosol)
   Genes: WP_004440113.1 or CLM_RS12625

19. Ethanolamine phosphorylase (ETHAP), EC 4.99.1.-
   Ethanolamine + phosphate -> (2-Aminoethyl)phosphonate + Hydrogen peroxide  (cytosol)
   Genes: CLM_RS05140

20. glucosamine-1-phosphate N-acetyltransferase (G1PACT), EC 2.3.1.157
   Acetyl-CoA + D-Glucosamine 1-phosphate -> N-Acetyl-D-glucosamine 1-phosphate + CoA + H+  (cytosol)
   Genes: 536232.3.3801_5_4.peg

21. Hexadecanoyl(palmitoyl)-glycerol-3-phosphate O-acyltransferase (HDG3PACT)
   Glycerol 3-phosphate + fa6coa,Iso-C16:0 CoA Isohexadecanoyl-CoA <-> 1-hexadecanoyl-sn-glycerol 3-phosphate + CoA  (cytosol)
   Genes: CLM_RS12940 and unknown gene

22. isoheptadecanoyl-UDP-glucosyltransferase (monoglucosyl) (IHDUDPMG)
   1,2-Diisoheptadecanoyl-sn-glycerol + UDPglucose <-> H+ + Monoglucosyl-1,2 diisoheptadecanoylglycerol + UDP  (cytosol)
   Genes: CLM_RS00765

23. isoheptadecanoyl-UDP-glucosyltransferase (diglucosyl) (IHDUDPG)
   Monoglucosyl-1,2 diisoheptadecanoylglycerol + UDPglucose <-> Diglucosyl-1,2 diisoheptadecanoylglycerol + H+ + UDP  (cytosol)
   Genes: CLM_RS00765

24. isopentadecanoyl-UDP-glucosyltransferase (monoglucosyl) (IPDUDPMG)
   1,2-Diisopentadecanoyl-sn-glycerol + UDPglucose <-> H+ + Monoglucosyl-1,2 diisopentadecanoylglycerol + UDP  (cytosol)
   Genes: CLM_RS00765

25. isopentadecanoyl-UDP-glucosyltransferase (diglucosyl) (IPDUDPG)
   Monoglucosyl-1,2 diisopentadecanoylglycerol + UDPglucose <-> Diglucosyl-1,2 diisopentadecanoylglycerol + H+ + UDP  (cytosol)
   Genes: CLM_RS00765

26. isotetradecanoyl-UDP-glucosyltransferase (monoglucosyl) (ITDUDPMG)
   1,2-Diisotetradecanoyl-sn-glycerol + UDPglucose <-> H+ + Monoglucosyl-1,2 diisotetradecanoylglycerol + UDP  (cytosol)
   Genes: CLM_RS00765

27. isotetradecanoyl-UDP-glucosyltransferase (diglucosyl) (ITDUDPG)
   Monoglucosyl-1,2 diisotetradecanoylglycerol + UDPglucose <-> Diglucosyl-1,2 diisotetradecanoylglycerol + H+ + UDP  (cytosol)
   Genes: CLM_RS00765

28. isohexadecanoyl-UDP-glucosyltransferase (monoglucosyl) (IXDUDPMG)
   1,2-Diisohexadecanoyl-sn-glycerol + UDPglucose <-> H+ + Monoglucosyl-1,2 diisohexadecanoylglycerol + UDP  (cytosol)
   Genes: CLM_RS00765

29. isohexadecanoyl-UDP-glucosyltransferase (diglucosyl) (IXDUDPG)
   Monoglucosyl-1,2 diisohexadecanoylglycerol + UDPglucose <-> Diglucosyl-1,2 diisohexadecanoylglycerol + H+ + UDP  (cytosol)
   Genes: CLM_RS00765

30. Myristoyl-UDP-glucosyltransferase monoglucosyl (MUDPMGT)
   1,2-Diacyl-sn-glycerol (ditetradecanoyl, n-C14:0) + UDPglucose <-> H+ + Monoglucosyl-1,2 dimyristoylglycerol + UDP  (cytosol)
   Genes: CLM_RS00765

31. Myristoyl-UDP-glucosyltransferase diglucosyl (MUDPDGT)
   Monoglucosyl-1,2 dimyristoylglycerol + UDPglucose <-> Diglucosyl-1,2 dimyristoylglycerol + H+ + UDP  (cytosol)
   Genes: CLM_RS00765

32. phosphoglucosamine mutase (PGAMT), EC 5.4.2.10
   D-Glucosamine 1-phosphate <-> D-Glucosamine 6-phosphate  (cytosol)
   Genes: 536232.3.3350_3.peg or 536232.3.3675_3.peg

33. Palmitoyl-UDP-glucosyltransferase monoglucosyl (PUDPMGT)
   1,2-Diacyl-sn-glycerol (dihexadecanoyl, n-C16:0) + UDPglucose <-> H+ + Monoglucosyl-1,2 dipalmitoylglycerol + UDP  (cytosol)
   Genes: CLM_RS00765

34. Palmitoyl-UDP-glucosyltransferase diglucosyl (PUDPDGT)
   Monoglucosyl-1,2 dipalmitoylglycerol + UDPglucose <-> Diglucosyl-1,2 dipalmitoylglycerol + H+ + UDP  (cytosol)
   Genes: CLM_RS00765

35. Stearoyl-glycerol-3-phosphate O-acyltransferase (SGAT)
   Glycerol 3-phosphate + Stearoyl-CoA (n-C18:0CoA) -> 1-octadecanoyl-sn-glycerol 3-phosphate + CoA  (cytosol)
   Genes: CLM_RS12940 and unknown gene

36. Stearoyl-UDP-glucosyltransferase monoglucosyl (SUDPMGT)
   1,2-Diacyl-sn-glycerol (dioctadecanoyl, n-C18:0) + UDPglucose -> H+ + Monoglucosyl-1,2 distearoylglycerol + UDP  (cytosol)
   Genes: CLM_RS00765

37. Stearoyl-UDP-glucosyltransferase diglucosyl (SUDPDGT)
   Monoglucosyl-1,2 distearoylglycerol + UDPglucose -> Diglucosyl-1,2 distearoylglycerol + H+ + UDP  (cytosol)
   Genes: CLM_RS00765

38. Tetradecanoyl-CoA(myristoyl)-glycerol-3-phosphate O-acyltransferase (TDG3PACT)
   Glycerol 3-phosphate + Tetradecanoyl-CoA (n-C14:0CoA) <-> 1-tetradecanoyl-sn-glycerol 3-phosphate + CoA  (cytosol)
   Genes: unknown gene and CLM_RS12940

39. Myristoyl-lipoteichoic acid synthesis n=24 linked glucose substituted (TECA2S140)
   Myristoyllipoteichoic acid (n=24), linked, unsubstituted + 24 UDPglucose <-> 24 H+ + Myristoyllipoteichoic acid (n=24), linked, glucose substituted + 24 UDP  (cytosol)
   Genes: CLM_RS16540

40. Palmitoyl-lipoteichoic acid synthesis n=24 linked glucose substituted (TECA2S160)
   Palmitoyllipoteichoic acid (n=24), linked, unsubstituted + 24 UDPglucose <-> 24 H+ + Palmitoyllipoteichoic acid (n=24), linked, glucose substituted + 24 UDP  (cytosol)
   Genes: CLM_RS16540

41. Stearoyl-lipoteichoic acsd synthesis n=24 linked glucose substituted (TECA2S180)
   Stearoyllipoteichoic acid (n=24), linked, unsubstituted + 24 UDPglucose <-> 24 H+ + Stearoyllipoteichoic acid (n=24), linked, glucose substituted + 24 UDP  (cytosol)
   Genes: CLM_RS16540

42. Anteisopentadecanoyl-lipoteichoic acid synthesis n=24 linked glucose substituted (TECA2SAI15)
   Anteisopentadecanoyllipoteichoic acid (n=24), linked, unsubstituted + 24 UDPglucose <-> Anteisopentadecanoyllipoteichoic acid (n=24), linked, glucose substituted + 24 H+ + 24 UDP  (cytosol)
   Genes: CLM_RS16540

43. Anteisoheptadecanoyl-lipoteichoic acid synthesis n=24 linked glucose substituted (TECA2SAI17)
   Anteisoheptadecanoyllipoteichoic acid (n=24), linked, unsubstituted + 24 UDPglucose <-> Anteisoheptadecanoyllipoteichoic acid (n=24), linked, glucose substituted + 24 H+ + 24 UDP  (cytosol)
   Genes: CLM_RS16540

44. Isotetradecanoyl-lipoteichoic acid synthesis n=24 linked glucose substituted (TECA2SI14)
   Isotetradecanoyllipoteichoic acid (n=24), linked, unsubstituted + 24 UDPglucose <-> 24 H+ + Isotetradecanoyllipoteichoic acid (n=24), linked, glucose substituted + 24 UDP  (cytosol)
   Genes: CLM_RS16540

45. Isopentadecanoyl-lipoteichoic acid synthesis n=24 linked glucose substituted (TECA2SI15)
   Isopentadecanoyllipoteichoic acid (n=24), linked, unsubstituted + 24 UDPglucose <-> 24 H+ + Isopentadecanoyllipoteichoic acid (n=24), linked, glucose substituted + 24 UDP  (cytosol)
   Genes: CLM_RS16540

46. Isohexadecanoyl-lipoteichoic acid synthesis n=24 linked glucose substituted (TECA2SI16)
   Isohexadecanoyllipoteichoic acid (n=24), linked, unsubstituted + 24 UDPglucose <-> 24 H+ + Isohexadecanoyllipoteichoic acid (n=24), linked, glucose substituted + 24 UDP  (cytosol)
   Genes: CLM_RS16540

47. Isoheptadecanoyl-lipoteichoic acid synthesis n=24 linked glucose substituted (TECA2SI17)
   Isoheptadecanoyllipoteichoic acid (n=24), linked, unsubstituted + 24 UDPglucose <-> 24 H+ + Isoheptadecanoyllipoteichoic acid (n=24), linked, glucose substituted + 24 UDP  (cytosol)
   Genes: CLM_RS16540

48. myristoyl-lipoteichoic acid synthesis (n=24), linked, N-acetylglucosamine substituted (TECA5S140), EC 2.7.8.-
   Myristoyllipoteichoic acid (n=24), linked, unsubstituted + 24 UDP-N-acetyl-alpha-D-glucosamine(2-) <-> 24 H+ + Myristoyllipoteichoic acid (n=24), linked, N-acetyl-D-glucosamine + 24 UDP  (cytosol)
   Genes: CLM_RS00870

49. palmitoyl-lipoteichoic acid synthesis (n=24), linked, N-acetylglucosamine substituted (TECA5S160), EC 2.7.8.-
   Palmitoyllipoteichoic acid (n=24), linked, unsubstituted + 24 UDP-N-acetyl-alpha-D-glucosamine(2-) <-> 24 H+ + Palmitoyllipoteichoic acid (n=24), linked, N-acetyl-D-glucosamine + 24 UDP  (cytosol)
   Genes: CLM_RS00870

50. stearoyl-lipoteichoic acid synthesis (n=24), linked, N-acetylglucosamine substituted (TECA5S180), EC 2.7.8.-
   Stearoyllipoteichoic acid (n=24), linked, unsubstituted + 24 UDP-N-acetyl-alpha-D-glucosamine(2-) <-> 24 H+ + Stearoyllipoteichoic acid (n=24), linked, N-acetyl-D-glucosamine + 24 UDP  (cytosol)
   Genes: CLM_RS00870

51. anteisopentadecanoyl-lipoteichoic acid synthesis (n=24), linked, N-acetylglucosamine substituted (TECA5SAI15), EC 2.7.8.-
   Anteisopentadecanoyllipoteichoic acid (n=24), linked, unsubstituted + 24 UDP-N-acetyl-alpha-D-glucosamine(2-) <-> Anteisopentadecanoyllipoteichoic acid (n=24), linked, N-acetyl-D-glucosamine + 24 H+ + 24 UDP  (cytosol)
   Genes: CLM_RS00870

52. anteisoheptadecanoyl-lipoteichoic acid synthesis (n=24), linked, N-acetylglucosamine substituted (TECA5SAI17), EC 2.7.8.-
   Anteisoheptadecanoyllipoteichoic acid (n=24), linked, unsubstituted + 24 UDP-N-acetyl-alpha-D-glucosamine(2-) <-> Anteisoheptadecanoyllipoteichoic acid (n=24), linked, N-acetyl-D-glucosamine + 24 H+ + 24 UDP  (cytosol)
   Genes: CLM_RS00870

53. isotetradecanoyl-lipoteichoic acid synthesis (n=24), linked, N-acetylglucosamine substituted (TECA5SI14), EC 2.7.8.-
   Isotetradecanoyllipoteichoic acid (n=24), linked, unsubstituted + 24 UDP-N-acetyl-alpha-D-glucosamine(2-) <-> 24 H+ + Isotetradecanoyllipoteichoic acid (n=24), linked, N-acetyl-D-glucosamine + 24 UDP  (cytosol)
   Genes: CLM_RS00870

54. isopentadecanoyl-lipoteichoic acid synthesis (n=24), linked, N-acetylglucosamine substituted (TECA5SI15), EC 2.7.8.-
   Isopentadecanoyllipoteichoic acid (n=24), linked, unsubstituted + 24 UDP-N-acetyl-alpha-D-glucosamine(2-) <-> 24 H+ + Isopentadecanoyllipoteichoic acid (n=24), linked, N-acetyl-D-glucosamine + 24 UDP  (cytosol)
   Genes: CLM_RS00870

55. isohexadecanoyl-lipoteichoic acid synthesis (n=24), linked, N-acetylglucosamine substituted (TECA5SI16), EC 2.7.8.-
   Isohexadecanoyllipoteichoic acid (n=24), linked, unsubstituted + 24 UDP-N-acetyl-alpha-D-glucosamine(2-) <-> 24 H+ + Isohexadecanoyllipoteichoic acid (n=24), linked, N-acetyl-D-glucosamine + 24 UDP  (cytosol)
   Genes: CLM_RS00870

56. isoheptadecanoyl-lipoteichoic acid synthesis (n=24), linked, N-acetylglucosamine substituted (TECA5SI17), EC 2.7.8.-
   Isoheptadecanoyllipoteichoic acid (n=24), linked, unsubstituted + 24 UDP-N-acetyl-alpha-D-glucosamine(2-) <-> 24 H+ + Isoheptadecanoyllipoteichoic acid (n=24), linked, N-acetyl-D-glucosamine + 24 UDP  (cytosol)
   Genes: CLM_RS00870

57. UDP-N-acetylenolpyruvoylglucosamine reductase (UAPGR), EC 1.1.1.158
   H+ + NADPH + UDP-N-acetyl-3-O-(1-carboxyvinyl)-D-glucosamine -> NADP+ + UDP-N-acetylmuramate  (cytosol)
   Genes: CLM_RS18195 or WP_003357383.1

58. UDP-N-acetylmuramoyl-L-alanine synthetase (UAMAS), EC 6.3.2.8
   L-alanine + ATP + UDP-N-acetylmuramate -> ADP + H+ + phosphate + UDP-N-acetylmuramoyl-L-alanine  (cytosol)
   Genes: CLM_RS19160 or CLM_RS16875

59. UDP-N-acetylmuramoyl-L-alanyl-D-glutamate synthetase (UAMAGS), EC 6.3.2.9
   ATP + D-Glutamate + UDP-N-acetylmuramoyl-L-alanine -> ADP + H+ + phosphate + UDP-N-acetylmuramoyl-L-alanyl-D-glutamate  (cytosol)
   Genes: WP_012705036.1 or CLM_RS18965

60. UDP-N-acetylmuramoyl-L-alanyl-D-glutamate:L-lysine ligase (AMAGLL)
   ATP + L-lysine + UDP-N-acetylmuramoyl-L-alanyl-D-glutamate <-> ADP + H+ + phosphate + UDP-N-acetylmuramoyl-L-alanyl-alpha-D-glutamyl-L-lysine  (cytosol)
   Genes: CLM_RS13985 or WP_012705400.1

61. UDP-N-acetylmuramoyl-L-alanyl-D-glutamyl-meso-2,6-diaminopimelate synthetase (UAAGDS), EC 6.3.2.13
   meso-2,6-Diaminoheptanedioate + ATP + UDP-N-acetylmuramoyl-L-alanyl-D-glutamate -> ADP + H+ + phosphate + UDP-N-acetylmuramoyl-L-alanyl-D-gamma-glutamyl-meso-2,6-diaminopimelate  (cytosol)
   Genes: CLM_RS07995

62. UDP-N-acetylmuramoyl-L-alanyl-D-glutamyl-meso-2,6-diaminopimeloyl-D-alanyl-D-alanine synthetase (UGMDDS), EC 6.3.2.15
   D-Alanyl-D-alanine + ATP + UDP-N-acetylmuramoyl-L-alanyl-D-gamma-glutamyl-meso-2,6-diaminopimelate -> ADP + H+ + phosphate + UDP-N-acetylmuramoyl-L-alanyl-D-glutamyl-meso-2,6-diaminopimeloyl-D-alanyl-D-alanine  (cytosol)

63. Undecaprenyl diphosphate synthase (UDCPDPS), EC 2.5.1.31
   Farnesyl diphosphate + 8 Isopentenyl diphosphate -> 8 Diphosphate + Undecaprenyl diphosphate  (cytosol)
   Genes: CLM_RS07100 or CLM_RS12805

64. URFGTT, EC 2.1.1.-
   2-Octaprenyl-6-methoxy-1,4-benzoquinone + S-Adenosyl-L-methionine -> 2-Octaprenyl-3-methyl-6-methoxy-1,4-benzoquinone + S-Adenosyl-L-homocysteine + H+  (cytosol)
   Genes: 536232.3.824_13.peg

Genes: CLM_RS00870, CLM_RS13570, WP_012703793.1, CLM_RS13985, WP_012705400.1, CLM_RS04780, CLM_RS08005, WP_003358738.1, WP_012705166.1, WP_004440113.1, CLM_RS12625, CLM_RS05140, 536232.3.3801_5_4.peg, CLM_RS12940, CLM_RS00765, CLM_RS11220, CLM_RS16475, 536232.3.3350_3.peg, 536232.3.3675_3.peg, CLM_RS16540, WP_003359294.1, CLM_RS07995, CLM_RS14760, WP_012705502.1, WP_012705036.1, CLM_RS18965, CLM_RS19160, CLM_RS16875, CLM_RS18195, WP_003357383.1, WP_003357212.1, WP_012704758.1, CLM_RS02285, CLM_RS01810, CLM_RS07100, CLM_RS12805, 536232.3.824_13.peg